One subsystem of Generated by homology with MetaCyc database (JunGeng/Microbiota-D3), a genome-scale metabolic model of Bifidobacterium adolescentis ATCC 15703: 3 reactions and 3 genes.

reaction | equation | compartment | EC | gene rule | PMID
ornithine aminotransferase;ornithine delta-transaminase;ornithine delta-aminotransferase;ornithine-delta-aminotransferase | 2-oxoglutarate + L-ornithine <=> L-glutamate + L-glutamate-5-semialdehyde | system | 2.6.1.13 | BAD_RS04935 [WP_041777325.1] | -
glutamate 5-kinase;gamma-glutamyl kinase | ATP + L-glutamate => ADP + gamma-L-glutamyl 5-phosphate | system | 2.7.2.11 | proB [WP_003807760.1] | -
glutamate-5-semialdehyde dehydrogenase;gamma-glutamyl phosphate reductase | gamma-L-glutamyl 5-phosphate + NADPH + H+ => L-glutamate-5-semialdehyde + NADP+ + phosphate | system | 1.2.1.41 | WP_113736410.1 | -

Genes: WP_113736410.1, proB, BAD_RS04935

Subsystem: L-Ndelta-acetylornithine biosynthesis